Reactions with no subsystem in an organism or community that the file does not name (part 39 of 64)
Subsystem of carveme_com (YunliEricHsieh/IMIC), a genome-scale metabolic model of an organism or community that the file does not name. It holds 20797 reactions and 10497 genes.

reaction | equation | compartment | EC | gene rule | PMID
MNXR96091_c14 | MNXM1108206 + MNXM232 → MNXM1 + MNXM191 + MNXM599 | cytosol_14 | - | HLV39_RS13695 | -
MNXR96094_c14 | MNXM735438 + MNXM1108206 → MNXM1 + MNXM732620 + MNXM599 | cytosol_14 | - | HLV39_RS08530 | -
MNXR146538_c14 | MNXM732620 + MNXM741334 → 2 H2O + MNXM729076 | cytosol_14 | - | HLV39_RS03970 and HLV39_RS03965 and HLV39_RS03960 | -
MNXR192576_c14 | MNXM3 + MNXM1108206 + MNXM737371 → MNXM1 + MNXM9 + MNXM40333 + MNXM1104647 | cytosol_14 | - | HLV39_RS00555 | -
MNXR189171_c14 | MNXM1104647 → MNXM737340 + MNXM1103365 | cytosol_14 | - | HLV39_RS07205 | -
MNXR189171_c14_r | MNXM737340 + MNXM1103365 → MNXM1104647 | cytosol_14 | - | - | -
MNXR99639_c14 | MNXM737340 + MNXM558 → MNXM25 + MNXM2178 | cytosol_14 | - | HLV39_RS07410 or (HLV39_RS07400 and HLV39_RS14360) | -
MNXR99705_c14 | H2O + MNXM737340 → MNXM1107192 | cytosol_14 | - | HLV39_RS00770 | -
MNXR101440_c14 | MNXM232 + MNXM1107192 → MNXM46 + MNXM191 | cytosol_14 | - | HLV39_RS00460 | -
MNXR101441_c14 | MNXM509 + MNXM1107192 → MNXM223 + MNXM46 | cytosol_14 | - | HLV39_RS03595 | -
MNXR159576_c14 | MNXM1107192 + MNXM12236 → MNXM46 + MNXM12233 | cytosol_14 | - | HLV39_RS14315 | -
MNXR99705_c14_r | MNXM1107192 → H2O + MNXM737340 | cytosol_14 | - | HLV39_RS00770 | -
MNXR138059_c14_r | MNXM737340 + MNXM739527 → MNXM722743 | cytosol_14 | - | - | -
MNXR138059_c14 | MNXM722743 → MNXM737340 + MNXM739527 | cytosol_14 | - | HLV39_RS09665 | -
MNXR101342_c14_r | MNXM737340 → MNXM1239 | cytosol_14 | - | - | -
MNXR101342_c14 | MNXM1239 → MNXM737340 | cytosol_14 | - | HLV39_RS15825 | -
MNXR154721_c14 | H2O + MNXM739527 → MNXM729302 + MNXM732471 | cytosol_14 | - | - | -
MNXR106586_c14 | MNXM739527 → MNXM1552 | cytosol_14 | - | HLV39_RS15065 | -
MNXR106586_c14_r | MNXM1552 → MNXM739527 | cytosol_14 | - | HLV39_RS15065 | -
MNXR188117_c14_r | H2O + MNXM29 + MNXM1102150 → MNXM1103936 + MNXM737787 | cytosol_14 | - | HLV39_RS15415 | -
MNXR97074_c14_r | MNXM741173 + MNXM361 → MNXM1 + MNXM20 + MNXM840 | cytosol_14 | - | - | -
MNXR100288_c14_r | MNXM741173 → MNXM331 | cytosol_14 | - | HLV39_RS05650 or HLV39_RS09930 | -
MNXR146662_c14 | MNXM3 + MNXM331 + MNXM732162 → MNXM1 + MNXM9 + MNXM40333 + MNXM741611 | cytosol_14 | - | HLV39_RS13015 or HLV39_RS13235 | -
MNXR105013_c14 | MNXM3 + MNXM529 + MNXM741611 → MNXM1 + MNXM9 + MNXM40333 + MNXM1446 | cytosol_14 | - | HLV39_RS07480 | -
MNXR96230_c14_r | MNXM732866 + MNXM741173 → MNXM20 + MNXM199 | cytosol_14 | - | HLV39_RS04230 or HLV39_RS11605 | -
MNXR142626_c14 | H2O + MNXM8 + MNXM1105983 → 3 MNXM1 + MNXM1104391 + MNXM10 + 2 MNXM39 | cytosol_14 | - | HLV39_RS13450 | -
MNXR96237_c14 | H2O + MNXM8 + MNXM457 → 2 MNXM1 + MNXM10 + MNXM289 | cytosol_14 | - | HLV39_RS13475 | -
MNXR96697_c14 | MNXM8 + MNXM90 → MNXM1 + MNXM10 + MNXM457 | cytosol_14 | - | - | -
MNXR152685_c14 | H2O + MNXM8 + MNXM730492 → 2 MNXM1 + MNXM10 + MNXM727086 | cytosol_14 | - | - | -
MNXR151150_c14 | MNXM727086 → MNXM730308 | cytosol_14 | - | HLV39_RS02520 | -
MNXR155356_c14 | MNXM8 + MNXM1105737 → MNXM1 + MNXM10 + MNXM1092867 | cytosol_14 | - | HLV39_RS11785 | -
MNXR157533_c14 | MNXM8 + MNXM1093004 → MNXM216 + MNXM1093002 | cytosol_14 | - | HLV39_RS13355 | -
MNXR157537_c14 | H2O + MNXM1093002 → MNXM1 + MNXM1104545 + MNXM1093004 | cytosol_14 | - | - | -
MNXR152012_c14 | H2O + MNXM1104545 → 2 MNXM1 + MNXM728294 + MNXM1104056 | cytosol_14 | - | HLV39_RS07005 | -
MNXR101977_c14 | H2O + MNXM216 → MNXM729302 + MNXM274 | cytosol_14 | - | HLV39_RS13170 | -
MNXR101859_c14 | 0.5 MNXM735438 + MNXM274 → MNXM773 | cytosol_14 | - | HLV39_RS04560 | -
MNXR189650_c14 | MNXM8 + MNXM1105912 → MNXM1 + MNXM10 + MNXM1103802 | cytosol_14 | - | HLV39_RS04235 or HLV39_RS12780 | -
MNXR158014_c14 | MNXM8 + MNXM1091847 → MNXM1 + MNXM10 + MNXM1091919 | cytosol_14 | - | HLV39_RS04235 or HLV39_RS12780 | -
MNXR158015_c14 | MNXM8 + MNXM1091799 → MNXM1 + MNXM10 + MNXM1091888 | cytosol_14 | - | HLV39_RS04235 or HLV39_RS12780 | -
MNXR158016_c14 | MNXM8 + MNXM1091845 → MNXM1 + MNXM10 + MNXM1091917 | cytosol_14 | - | HLV39_RS04235 or HLV39_RS12780 | -
MNXR158017_c14 | MNXM8 + MNXM1091778 → MNXM1 + MNXM10 + MNXM1091872 | cytosol_14 | - | HLV39_RS04235 or HLV39_RS12780 | -
MNXR158018_c14 | MNXM8 + MNXM1091822 → MNXM1 + MNXM10 + MNXM1091902 | cytosol_14 | - | HLV39_RS04235 or HLV39_RS12780 | -
MNXR158019_c14 | MNXM8 + MNXM1091801 → MNXM1 + MNXM10 + MNXM1091890 | cytosol_14 | - | HLV39_RS04235 or HLV39_RS12780 | -
MNXR158020_c14 | MNXM8 + MNXM1091773 → MNXM1 + MNXM10 + MNXM1091869 | cytosol_14 | - | HLV39_RS04235 or HLV39_RS12780 | -
MNXR158021_c14 | MNXM8 + MNXM1091835 → MNXM1 + MNXM10 + MNXM1091910 | cytosol_14 | - | HLV39_RS04235 or HLV39_RS12780 | -
MNXR158022_c14 | MNXM8 + MNXM1091800 → MNXM1 + MNXM10 + MNXM1091889 | cytosol_14 | - | HLV39_RS04235 or HLV39_RS12780 | -
MNXR158023_c14 | MNXM8 + MNXM1091806 → MNXM1 + MNXM10 + MNXM1091892 | cytosol_14 | - | HLV39_RS04235 or HLV39_RS12780 | -
MNXR188200_c14 | MNXM8 + MNXM1104721 → MNXM1 + MNXM10 + MNXM1104699 | cytosol_14 | - | HLV39_RS04235 or HLV39_RS12780 | -
MNXR158024_c14 | MNXM8 + MNXM1091795 → MNXM1 + MNXM10 + MNXM1091884 | cytosol_14 | - | HLV39_RS04235 or HLV39_RS12780 | -
MNXR158025_c14 | MNXM8 + MNXM1091791 → MNXM1 + MNXM10 + MNXM1091880 | cytosol_14 | - | HLV39_RS04235 or HLV39_RS12780 | -
MNXR158026_c14 | MNXM8 + MNXM1091775 → MNXM1 + MNXM10 + MNXM1091871 | cytosol_14 | - | HLV39_RS04235 or HLV39_RS12780 | -
MNXR158027_c14 | MNXM8 + MNXM1091781 → MNXM1 + MNXM10 + MNXM1091873 | cytosol_14 | - | HLV39_RS04235 or HLV39_RS12780 | -
MNXR145162_c14 | MNXM8 + MNXM1104724 → MNXM1 + MNXM10 + MNXM1093448 | cytosol_14 | - | HLV39_RS04235 or HLV39_RS12780 | -
MNXR188203_c14 | MNXM8 + MNXM1104681 → MNXM1 + MNXM10 + MNXM1104685 | cytosol_14 | - | HLV39_RS04235 or HLV39_RS12780 | -
MNXR188205_c14 | MNXM8 + MNXM1104711 → MNXM1 + MNXM10 + MNXM1104695 | cytosol_14 | - | HLV39_RS04235 or HLV39_RS12780 | -
MNXR188207_c14 | MNXM8 + MNXM1104726 → MNXM1 + MNXM10 + MNXM1103776 | cytosol_14 | - | HLV39_RS04235 or HLV39_RS12780 | -
MNXR192518_c14 | MNXM8 + MNXM1106166 → MNXM1 + MNXM10 + MNXM1104713 | cytosol_14 | - | HLV39_RS04235 or HLV39_RS03725 | -
MNXR188212_c14 | MNXM8 + MNXM1103315 → MNXM1 + MNXM10 + MNXM1104572 | cytosol_14 | - | HLV39_RS08520 or HLV39_RS12780 | -
MNXR145203_c14 | MNXM1105921 + MNXM8 → MNXM1 + MNXM10 + MNXM305 | cytosol_14 | - | - | -
MNXR145262_c14 | H2O + MNXM8 + MNXM732487 → MNXM1 + MNXM10 + MNXM174 | cytosol_14 | - | HLV39_RS01175 | -
MNXR189022_c14 | MNXM1104453 + MNXM174 → MNXM11 + MNXM1104385 | cytosol_14 | - | - | -
MNXR188525_c14 | H2O + MNXM1104385 → MNXM9 + MNXM1103769 | cytosol_14 | - | HLV39_RS01665 or HLV39_RS05110 | -
MNXR188253_c14 | H2O + MNXM8 + MNXM1101868 → MNXM1 + MNXM10 + MNXM1104385 | cytosol_14 | - | HLV39_RS08740 | -
MNXR100878_c14 | MNXM8 + MNXM741109 → MNXM1 + MNXM10 + MNXM1602 | cytosol_14 | - | HLV39_RS03045 and HLV39_RS03050 | -
MNXR191290_c14 | MNXM8 + MNXM90126 → MNXM1 + MNXM10 + MNXM1107898 | cytosol_14 | - | - | -
MNXR101339_c14 | MNXM8 + MNXM1608 → MNXM10 + MNXM13 + MNXM23 | cytosol_14 | - | - | -
MNXR145755_c14 | H2O + MNXM8 → 2 MNXM1 + MNXM728294 + MNXM355 | cytosol_14 | - | HLV39_RS00380 or HLV39_RS03865 or HLV39_RS05175 or HLV39_RS10990 or HLV39_RS14850 or (HLV39_RS08895 and HLV39_RS08870 and HLV39_RS08880 and HLV39_RS08885) or (HLV39_RS03610 and HLV39_RS08895 and HLV39_RS08870 and HLV39_RS08880 and HLV39_RS08885) | -
MNXR101969_c14 | H2O + MNXM355 → MNXM729302 + MNXM1108016 | cytosol_14 | - | HLV39_RS10215 | -
MNXR101898_c14 | MNXM738702 + MNXM8 → MNXM5 + MNXM10 | cytosol_14 | - | HLV39_RS11375 | -
MNXR100066_c14 | MNXM8 + MNXM1277 → MNXM1 + MNXM10 + MNXM1024 | cytosol_14 | - | HLV39_RS10935 | -
MNXR145234_c14 | 2 H2O + MNXM8 + MNXM848 → MNXM1 + MNXM10 + MNXM733010 | cytosol_14 | - | HLV39_RS09235 or HLV39_RS09220 or HLV39_RS09240 or (HLV39_RS09235 and HLV39_RS09240) or (HLV39_RS09230 and HLV39_RS09235 and HLV39_RS09240) | -
MNXR189856_c14 | MNXM8 + MNXM736685 → MNXM1 + MNXM10 + MNXM1105810 | cytosol_14 | - | HLV39_RS02065 | -
MNXR146427_c14 | MNXM8 + MNXM739346 → MNXM1 + MNXM10 + MNXM740871 | cytosol_14 | - | HLV39_RS03140 or HLV39_RS05785 | -
MNXR146433_c14 | MNXM726711 + MNXM740871 → 3 MNXM1 + MNXM1104857 | cytosol_14 | - | HLV39_RS00775 and HLV39_RS05635 and HLV39_RS05630 and HLV39_RS05640 | -
MNXR103402_c14 | MNXM8 + MNXM142 → MNXM1 + MNXM10 + MNXM114087 | cytosol_14 | - | HLV39_RS00625 | -
MNXR192398_c14_r | MNXM8 + MNXM1107675 → MNXM1 + MNXM10 + MNXM1106 | cytosol_14 | - | HLV39_RS11480 | -
MNXR100745_c14_r | MNXM147789 + MNXM8 → MNXM1 + MNXM10 + MNXM147794 | cytosol_14 | - | HLV39_RS03590 or HLV39_RS11155 | -
MNXR153054_c14 | H2O + MNXM3 → MNXM1 + MNXM9 + MNXM40333 | cytosol_14 | - | HLV39_RS07140 | -
MNXR145807_c14 | H2O + MNXM3 → MNXM1 + MNXM11 + MNXM728294 | cytosol_14 | - | HLV39_RS07375 or HLV39_RS13785 | -
MNXR138674_c14 | 2 H2O + MNXM3 + MNXM722719 → MNXM1 + MNXM9 + MNXM40333 + MNXM741173 | cytosol_14 | - | - | -
MNXR103050_c14 | MNXM3 + MNXM734864 → MNXM1 + MNXM40333 + MNXM735771 | cytosol_14 | - | HLV39_RS05110 or HLV39_RS10175 or HLV39_RS14985 | -
MNXR104379_c14 | MNXM3 + MNXM602 → MNXM1 + MNXM40333 + MNXM1265 | cytosol_14 | - | HLV39_RS08745 | -
MNXR104886_c14 | MNXM3 + MNXM730135 → MNXM1 + MNXM728294 + MNXM256 | cytosol_14 | - | - | -
MNXR140928_c14 | MNXM3 + MNXM1107671 + MNXM1107410 → MNXM1 + MNXM9 + MNXM40333 + MNXM1446 | cytosol_14 | - | - | -
MNXR152273_c14 | MNXM3 + MNXM59271 + MNXM1107410 → MNXM1 + MNXM9 + MNXM40333 + MNXM147329 | cytosol_14 | - | HLV39_RS04745 or HLV39_RS12020 | -
MNXR105116_c14 | H2O + MNXM147329 → MNXM1105731 + MNXM1446 | cytosol_14 | - | HLV39_RS13235 | -
MNXR146759_c14 | MNXM3 + MNXM731281 → MNXM1 + MNXM40333 + MNXM186 | cytosol_14 | - | HLV39_RS14895 | -
MNXR103434_c14_r | MNXM186 → MNXM901 | cytosol_14 | - | HLV39_RS08510 or HLV39_RS09945 | -
MNXR104083_c14_r | MNXM186 → MNXM145 | cytosol_14 | - | HLV39_RS00630 | -
MNXR104083_c14 | MNXM145 → MNXM186 | cytosol_14 | - | HLV39_RS00630 | -
MNXR189850_c14_r | MNXM145 → MNXM1104056 | cytosol_14 | - | HLV39_RS02065 | -
MNXR153400_c14 | MNXM732594 → MNXM75 + MNXM739945 | cytosol_14 | - | - | -
MNXR145799_c14 | H2O + MNXM736654 → MNXM9 + MNXM647 | cytosol_14 | - | HLV39_RS01665 or HLV39_RS05110 | -
MNXR146330_c14 | MNXM741333 + MNXM1102191 → H2O + MNXM729075 + MNXM411 | cytosol_14 | - | HLV39_RS04530 or HLV39_RS14990 or (HLV39_RS02210 and HLV39_RS02215) or (HLV39_RS00075 and HLV39_RS02210 and HLV39_RS02215) or (HLV39_RS02210 and HLV39_RS02215 and HLV39_RS14990) | -
MNXR102036_c14 | H2O + MNXM432 → MNXM9 + MNXM625 | cytosol_14 | - | HLV39_RS01665 or HLV39_RS05110 or HLV39_RS09000 or HLV39_RS10175 | -
MNXR151353_c14 | H2O + MNXM729216 → MNXM1105999 + MNXM731834 | cytosol_14 | - | HLV39_RS07400 and HLV39_RS14360 | -
MNXR145554_c14_r | MNXM727276 + MNXM731937 → MNXM740692 + MNXM1106093 | cytosol_14 | - | none (spontaneous) | -
MNXR188826_c14_r | MNXM727276 + MNXM418 → MNXM1104266 + MNXM737787 | cytosol_14 | - | HLV39_RS11310 | -
MNXR95843_c14 | MNXM337 + MNXM37 → MNXM1 + MNXM741173 + MNXM23 + MNXM188 | cytosol_14 | - | HLV39_RS00930 and HLV39_RS00935 | -
MNXR153200_c14 | MNXM337 → MNXM737312 | cytosol_14 | - | HLV39_RS03035 | -
MNXR96711_c14 | MNXM337 → MNXM164 + MNXM23 | cytosol_14 | - | HLV39_RS14360 | -
MNXR100784_c14 | MNXM337 → MNXM799 | cytosol_14 | - | HLV39_RS11870 | -
MNXR191964_c14 | H2O + MNXM799 → MNXM23 + MNXM1107702 | cytosol_14 | - | HLV39_RS00760 | -
MNXR100784_c14_r | MNXM799 → MNXM337 | cytosol_14 | - | - | -
MNXR151542_c14_r | 2 MNXM1137670 → H2O + MNXM726888 | cytosol_14 | - | - | -
MNXR151542_c14 | H2O + MNXM726888 → 2 MNXM1137670 | cytosol_14 | - | - | -
MNXR145269_c14 | MNXM1104453 + MNXM732487 → MNXM11 + MNXM1101868 | cytosol_14 | - | HLV39_RS03590 or HLV39_RS11155 | -
MNXR188247_c14 | H2O + MNXM1101868 → MNXM1104518 | cytosol_14 | - | HLV39_RS08030 | -
MNXR188247_c14_r | MNXM1104518 → H2O + MNXM1101868 | cytosol_14 | - | - | -
MNXR188527_c14 | H2O + MNXM1101868 → MNXM9 + MNXM1103335 | cytosol_14 | - | HLV39_RS01665 or HLV39_RS05110 or HLV39_RS10925 | -
MNXR102221_c14_r | MNXM730 + MNXM741175 → MNXM741173 + MNXM817 | cytosol_14 | - | HLV39_RS15250 | -
MNXR95377_c14 | H2O + MNXM817 → MNXM26 + MNXM741175 | cytosol_14 | - | HLV39_RS01460 or HLV39_RS08920 or HLV39_RS07790 or HLV39_RS08565 | -
MNXR95024_c14 | H2O + MNXM759 → MNXM9 + MNXM1802 | cytosol_14 | - | HLV39_RS13985 | -
MNXR192055_c14_r | H2O + MNXM1104633 → MNXM1106166 | cytosol_14 | - | HLV39_RS04235 or HLV39_RS03725 or HLV39_RS14050 | -
MNXR192055_c14 | MNXM1106166 → H2O + MNXM1104633 | cytosol_14 | - | HLV39_RS04235 or HLV39_RS03725 or HLV39_RS14050 | -
MNXR162538_c14_r | H2O + MNXM1104633 → MNXM1092444 | cytosol_14 | - | HLV39_RS08510 or HLV39_RS09945 | -
MNXR162551_c14 | H2O + MNXM1092444 → MNXM1 + MNXM727276 + MNXM1092443 | cytosol_14 | - | HLV39_RS01170 | -
MNXR99856_c14 | MNXM162426 + MNXM66 → MNXM740692 + MNXM91053 | cytosol_14 | - | HLV39_RS08600 or HLV39_RS13810 | -
MNXR99859_c14 | MNXM89949 + MNXM66 → MNXM740692 + MNXM91047 | cytosol_14 | - | HLV39_RS03400 | -
MNXR95564_c14 | MNXM89949 + MNXM91047 → MNXM740692 + MNXM90510 | cytosol_14 | - | HLV39_RS08380 | -
MNXR99879_c14 | MNXM66 + MNXM12236 → MNXM77 + MNXM12233 | cytosol_14 | - | HLV39_RS03400 or HLV39_RS08365 | -
MNXR99880_c14 | MNXM66 + MNXM232 → MNXM191 + MNXM77 | cytosol_14 | - | HLV39_RS08365 | -
MNXR99881_c14 | MNXM509 + MNXM66 → MNXM223 + MNXM77 | cytosol_14 | - | HLV39_RS06285 | -
MNXR145988_c14 | MNXM66 + MNXM1104403 → MNXM1 + MNXM1103302 + MNXM734044 | cytosol_14 | - | HLV39_RS05000 or HLV39_RS03995 | -
MNXR145980_c14 | H2O + MNXM734044 → MNXM734041 + MNXM9 | cytosol_14 | - | HLV39_RS14215 | -
MNXR192634_c14_r | MNXM1105762 + MNXM1104459 → MNXM1105936 + MNXM1104535 | cytosol_14 | - | HLV39_RS07800 | -
MNXR105198_c14_r | H2O + MNXM732308 → MNXM147789 | cytosol_14 | - | - | -
MNXR153437_c14 | MNXM1104711 → H2O + MNXM739105 | cytosol_14 | - | HLV39_RS04235 or HLV39_RS03725 or HLV39_RS14050 | -
MNXR153437_c14_r | H2O + MNXM739105 → MNXM1104711 | cytosol_14 | - | HLV39_RS04235 or HLV39_RS03725 or HLV39_RS14050 | -
MNXR188456_c14_r | MNXM738702 + MNXM511 → MNXM5 + MNXM1102150 | cytosol_14 | - | - | -
MNXR159749_c14 | H2O + MNXM738702 → MNXM1093419 | cytosol_14 | - | HLV39_RS02140 or HLV39_RS15135 | -
MNXR159752_c14 | MNXM1093419 → MNXM1093420 | cytosol_14 | - | HLV39_RS15675 | -
MNXR159752_c14_r | MNXM1093420 → MNXM1093419 | cytosol_14 | - | HLV39_RS04345 or HLV39_RS13795 | -
MNXR192003_c14 | MNXM738702 + 2 MNXM735438 + 2 MNXM1107902 → MNXM1 + MNXM5 + 2 MNXM732398 | cytosol_14 | - | HLV39_RS05860 | -
MNXR104313_c14 | MNXM738702 + MNXM732923 → MNXM5 + MNXM741486 + MNXM1105732 | cytosol_14 | - | - | -
MNXR104833_c14 | MNXM142 → MNXM29 + MNXM75 | cytosol_14 | - | HLV39_RS14250 | -
MNXR104714_c14 | MNXM142 → MNXM729302 + MNXM159 | cytosol_14 | - | - | -
MNXR104384_c14 | H2O + MNXM820 → MNXM1 + MNXM25 + MNXM729302 + MNXM159 | cytosol_14 | - | HLV39_RS13770 | -
MNXR97428_c14 | H2O + MNXM252 → MNXM1 + MNXM465 | cytosol_14 | - | - | -
MNXR189904_c14 | 2 MNXM1102072 + MNXM414 → MNXM1 + 2 MNXM1102167 + MNXM739346 | cytosol_14 | - | HLV39_RS15045 | -
MNXR190541_c14 | MNXM735438 + 2 MNXM1105985 → 2 H2O + 2 MNXM1104649 | cytosol_14 | - | HLV39_RS01875 | -
MNXR151207_c14 | MNXM735438 + MNXM726800 → MNXM1 + MNXM726882 | cytosol_14 | - | HLV39_RS00220 | -
MNXR138519_c14 | H2O + MNXM726882 → MNXM1 + MNXM737340 + MNXM733877 | cytosol_14 | - | HLV39_RS15050 | -
MNXR126136_c14 | H2O + MNXM733877 → MNXM1176 | cytosol_14 | - | - | -
MNXR100679_c14 | MNXM1176 → MNXM75 + MNXM23 | cytosol_14 | - | HLV39_RS04220 | -
MNXR152601_c14 | MNXM735438 + MNXM645 → MNXM1 + MNXM730492 | cytosol_14 | - | - | -
MNXR145006_c14 | H2O + MNXM735438 + MNXM731265 → MNXM729302 + MNXM732620 + MNXM1378 | cytosol_14 | - | - | -
MNXR102438_c14 | MNXM735438 + MNXM454 → MNXM732620 + MNXM161 | cytosol_14 | - | HLV39_RS13760 or (HLV39_RS00890 and HLV39_RS13760) | -
MNXR103355_c14 | H2O + MNXM735438 + MNXM366 → MNXM729302 + MNXM732620 + MNXM161 | cytosol_14 | - | HLV39_RS08380 or HLV39_RS08595 | -
MNXR103381_c14 | MNXM735438 + MNXM888 → MNXM1 + MNXM2024 | cytosol_14 | - | - | -
MNXR101944_c14 | H2O + MNXM2024 → MNXM1 + MNXM39 + MNXM902 | cytosol_14 | - | - | -
MNXR145500_c14 | H2O + MNXM902 → MNXM729302 + MNXM1239 | cytosol_14 | - | HLV39_RS05230 | -
MNXR104272_c14 | H2O + MNXM735438 + MNXM300 → MNXM736417 + MNXM29 + MNXM732620 | cytosol_14 | - | HLV39_RS09790 | -
MNXR94792_c14_r | MNXM732866 + MNXM736417 → MNXM959 | cytosol_14 | - | - | -
MNXR94792_c14 | MNXM959 → MNXM732866 + MNXM736417 | cytosol_14 | - | HLV39_RS05455 | -
MNXR146721_c14 | H2O + MNXM735438 + MNXM1105965 → MNXM1 + MNXM732620 + MNXM1137 | cytosol_14 | - | HLV39_RS13230 | -
MNXR100652_c14 | H2O + MNXM1137 → MNXM1805 | cytosol_14 | - | - | -
MNXR100652_c14_r | MNXM1805 → H2O + MNXM1137 | cytosol_14 | - | HLV39_RS10180 | -
MNXR152927_c14 | MNXM418 + MNXM741334 + MNXM1094289 → MNXM1 + MNXM26 + MNXM729076 + MNXM726339 + MNXM738068 | cytosol_14 | - | - | -
MNXR145595_c14 | MNXM741334 + MNXM8825 → H2O + MNXM729076 + MNXM738804 | cytosol_14 | - | HLV39_RS00475 or HLV39_RS10795 | -
MNXR145907_c14 | MNXM741333 + MNXM1104555 → 2 MNXM1 + MNXM1103458 + MNXM729075 + MNXM726339 | cytosol_14 | - | HLV39_RS10070 or (HLV39_RS07330 and HLV39_RS07335) | -
MNXR103993_c14_r | MNXM733467 → MNXM2919 | cytosol_14 | - | - | -
MNXR145622_c14_r | MNXM1104204 → H2O + MNXM1792 | cytosol_14 | - | - | -
MNXR145622_c14 | H2O + MNXM1792 → MNXM1104204 | cytosol_14 | - | HLV39_RS11070 | -
MNXR152864_c14 | MNXM418 + MNXM1094289 → MNXM26 + MNXM732925 | cytosol_14 | - | (HLV39_RS12495 and HLV39_RS12490 and HLV39_RS12485) or (HLV39_RS12495 and HLV39_RS12490 and HLV39_RS12485 and HLV39_RS12480) | -
MNXR190956_c14_r | H2O + MNXM1104783 → MNXM1103315 | cytosol_14 | - | HLV39_RS05135 | -
MNXR190956_c14 | MNXM1103315 → H2O + MNXM1104783 | cytosol_14 | - | HLV39_RS01390 or HLV39_RS07035 or HLV39_RS10285 or HLV39_RS12110 or HLV39_RS14050 | -
MNXR97360_c14 | MNXM1202 → H2O + MNXM94056 | cytosol_14 | - | HLV39_RS14360 | -
MNXR151535_c14 | MNXM730763 → MNXM739945 + MNXM735090 | cytosol_14 | - | HLV39_RS13855 | -
MNXR151858_c14 | MNXM732761 + MNXM1104529 → MNXM1 + MNXM1102128 + MNXM739668 | cytosol_14 | - | HLV39_RS13000 | -
MNXR95828_c14 | H2O + MNXM683 → MNXM29 + MNXM738068 | cytosol_14 | - | HLV39_RS04940 or HLV39_RS12580 | -
MNXR99850_c14_r | MNXM405 → MNXM1453 | cytosol_14 | - | HLV39_RS03400 | -
MNXR100114_c14 | H2O + MNXM1406 → MNXM192 + MNXM741173 | cytosol_14 | - | - | -
MNXR191107_c14_r | MNXM1105856 → MNXM1105858 | cytosol_14 | - | HLV39_RS06465 | -
MNXR153848_c14 | MNXM3453 + MNXM89949 → MNXM739991 + MNXM740692 | cytosol_14 | - | HLV39_RS02495 | -
MNXR153852_c14 | MNXM89949 + MNXM3448 → MNXM740692 + MNXM739592 | cytosol_14 | - | - | -
MNXR99103_c14 | H2O + MNXM89949 → MNXM1 + MNXM740692 + MNXM1107900 | cytosol_14 | - | HLV39_RS03625 | -
MNXR99093_c14 | H2O + MNXM162426 → MNXM1 + MNXM740692 + MNXM1107981 | cytosol_14 | - | HLV39_RS03625 or HLV39_RS12635 | -
MNXR153432_c14_r | H2O + MNXM1106007 → MNXM1104724 | cytosol_14 | - | HLV39_RS04235 or HLV39_RS03725 | -
MNXR153432_c14 | MNXM1104724 → H2O + MNXM1106007 | cytosol_14 | - | HLV39_RS04235 or HLV39_RS03725 | -
MNXR162535_c14_r | H2O + MNXM1106007 → MNXM4930 | cytosol_14 | - | HLV39_RS09945 | -
MNXR104300_c14 | H2O + MNXM729177 → MNXM25 + MNXM644 | cytosol_14 | - | HLV39_RS00045 or HLV39_RS11480 | -
MNXR97143_c14 | MNXM644 → MNXM529 | cytosol_14 | - | - | -
MNXR97143_c14_r | MNXM529 → MNXM644 | cytosol_14 | - | HLV39_RS08385 | -
MNXR188539_c14 | H2O + MNXM1103718 → MNXM1 + MNXM9 + MNXM1102191 | cytosol_14 | - | HLV39_RS13065 or HLV39_RS13785 | -
MNXR188545_c14 | H2O + MNXM1103718 → MNXM1 + MNXM11 + MNXM1103302 | cytosol_14 | - | HLV39_RS13785 | -
MNXR188137_c14 | H2O + MNXM37 + MNXM1104453 → MNXM11 + MNXM741173 + MNXM1104549 | cytosol_14 | - | HLV39_RS13820 | -
MNXR145113_c14 | MNXM1104453 + MNXM733114 → MNXM11 + MNXM1101285 | cytosol_14 | - | HLV39_RS04615 | -
MNXR104362_c14 | H2O + MNXM1757 → MNXM25 + MNXM741173 | cytosol_14 | - | HLV39_RS00035 | -
MNXR188549_c14 | H2O + MNXM1103428 → MNXM1 + MNXM11 + MNXM1101868 | cytosol_14 | - | HLV39_RS06620 or (HLV39_RS02555 and HLV39_RS02560) | -
MNXR95958_c14 | MNXM696 → H2O + MNXM13 + MNXM741664 | cytosol_14 | - | - | -
MNXR191571_c14_r | MNXM89661 → MNXM1107753 | cytosol_14 | - | HLV39_RS01460 or HLV39_RS08565 | -
MNXR191427_c14_r | MNXM89661 → H2O + MNXM1092518 | cytosol_14 | - | HLV39_RS00045 or HLV39_RS11480 | -
MNXR154367_c14_r | H2O + MNXM1092518 → MNXM1107753 | cytosol_14 | - | HLV39_RS01460 or HLV39_RS08565 | -
MNXR195383_c14 | MNXM664 → MNXM1137654 | cytosol_14 | - | - | -
MNXR99541_c14 | 2 MNXM146250 + MNXM727501 → 4 MNXM1 + MNXM270 + 2 MNXM145882 + 2 MNXM726711 | cytosol_14 | - | - | -
MNXR97376_c14 | H2O + MNXM145882 → MNXM1 + MNXM729151 + MNXM147716 | cytosol_14 | - | - | -
MNXR97375_c14 | H2O + MNXM147716 → MNXM1 + 2 MNXM729151 | cytosol_14 | - | - | -
MNXR153336_c14 | H2O + MNXM729151 → MNXM737787 + MNXM455 | cytosol_14 | - | HLV39_RS08825 and HLV39_RS08835 | -
MNXR104255_c14 | MNXM727501 + 2 MNXM146231 → 4 MNXM1 + MNXM270 + 2 MNXM726711 + 2 MNXM145924 | cytosol_14 | - | HLV39_RS08825 and HLV39_RS08835 | -
MNXR156109_c14_r | H2O + MNXM1093124 → MNXM1091795 | cytosol_14 | - | HLV39_RS04235 or HLV39_RS03725 | -
MNXR156109_c14 | MNXM1091795 → H2O + MNXM1093124 | cytosol_14 | - | HLV39_RS04235 or HLV39_RS03725 | -
MNXR156108_c14_r | H2O + MNXM1093301 → MNXM1091806 | cytosol_14 | - | HLV39_RS04235 or HLV39_RS03725 | -
MNXR156108_c14 | MNXM1091806 → H2O + MNXM1093301 | cytosol_14 | - | HLV39_RS04235 or HLV39_RS03725 | -
MNXR156107_c14_r | H2O + MNXM1093135 → MNXM1091800 | cytosol_14 | - | HLV39_RS04235 or HLV39_RS03725 | -
MNXR156107_c14 | MNXM1091800 → H2O + MNXM1093135 | cytosol_14 | - | HLV39_RS04235 or HLV39_RS03725 | -
MNXR156106_c14_r | H2O + MNXM1094073 → MNXM1091835 | cytosol_14 | - | HLV39_RS04235 or HLV39_RS03725 | -
MNXR156106_c14 | MNXM1091835 → H2O + MNXM1094073 | cytosol_14 | - | HLV39_RS04235 or HLV39_RS03725 | -
MNXR156104_c14_r | H2O + MNXM1093137 → MNXM1091801 | cytosol_14 | - | HLV39_RS04235 or HLV39_RS03725 | -
MNXR156104_c14 | MNXM1091801 → H2O + MNXM1093137 | cytosol_14 | - | HLV39_RS04235 or HLV39_RS03725 | -
MNXR156103_c14_r | H2O + MNXM1093491 → MNXM1091822 | cytosol_14 | - | HLV39_RS04235 or HLV39_RS03725 or HLV39_RS14050 | -
MNXR156103_c14 | MNXM1091822 → H2O + MNXM1093491 | cytosol_14 | - | HLV39_RS04235 or HLV39_RS03725 or HLV39_RS14050 | -
MNXR156100_c14_r | H2O + MNXM1093111 → MNXM1091799 | cytosol_14 | - | HLV39_RS04235 or HLV39_RS03725 | -
MNXR156100_c14 | MNXM1091799 → H2O + MNXM1093111 | cytosol_14 | - | HLV39_RS04235 or HLV39_RS03725 | -
MNXR156099_c14_r | H2O + MNXM1094429 → MNXM1091847 | cytosol_14 | - | HLV39_RS04235 or HLV39_RS03725 | -
MNXR156099_c14 | MNXM1091847 → H2O + MNXM1094429 | cytosol_14 | - | HLV39_RS04235 or HLV39_RS03725 | -
MNXR156098_c14_r | MNXM1091757 → H2O + MNXM1091951 | cytosol_14 | - | HLV39_RS04235 or HLV39_RS03725 | -
MNXR156097_c14_r | MNXM1091758 → H2O + MNXM1091994 | cytosol_14 | - | HLV39_RS04235 or HLV39_RS03725 | -
MNXR156095_c14_r | MNXM1091834 → H2O + MNXM1094025 | cytosol_14 | - | HLV39_RS04235 or HLV39_RS03725 | -
MNXR156093_c14_r | MNXM1091827 → H2O + MNXM1093996 | cytosol_14 | - | HLV39_RS14050 | -
MNXR156091_c14_r | MNXM1091830 → H2O + MNXM1094012 | cytosol_14 | - | HLV39_RS04235 or HLV39_RS03725 | -
MNXR156089_c14_r | MNXM1091809 → H2O + MNXM1093436 | cytosol_14 | - | HLV39_RS04235 or HLV39_RS03725 | -
MNXR156096_c14_r | MNXM1091825 → H2O + MNXM1093698 | cytosol_14 | - | HLV39_RS04235 or HLV39_RS03725 | -
MNXR156094_c14_r | MNXM1091828 → H2O + MNXM1094000 | cytosol_14 | - | HLV39_RS04235 or HLV39_RS03725 | -
MNXR156092_c14_r | MNXM1091831 → H2O + MNXM1094014 | cytosol_14 | - | HLV39_RS04235 or HLV39_RS03725 | -
MNXR156090_c14_r | MNXM1091826 → H2O + MNXM1093833 | cytosol_14 | - | HLV39_RS04235 or HLV39_RS03725 | -
MNXR156088_c14_r | MNXM1091802 → H2O + MNXM1093195 | cytosol_14 | - | HLV39_RS04235 or HLV39_RS03725 | -
MNXR97358_c14 | MNXM734 → H2O + MNXM732866 | cytosol_14 | - | HLV39_RS01230 or HLV39_RS13145 | -
MNXR96524_c14 | H2O + MNXM148172 → MNXM1 + MNXM4772 | cytosol_14 | - | HLV39_RS13385 | -
MNXR101036_c14 | H2O + MNXM4772 → MNXM1 + 2 MNXM1101285 | cytosol_14 | - | - | -
MNXR143678_c14_r | MNXM984 → MNXM1104627 | cytosol_14 | - | HLV39_RS07325 or HLV39_RS09160 (can also be spontaneous) | -
MNXR103156_c14 | MNXM1489 → MNXM1455 | cytosol_14 | - | - | -
MNXR95769_c14 | H2O + MNXM738834 → MNXM1 + MNXM584 | cytosol_14 | - | HLV39_RS07050 or HLV39_RS11640 or HLV39_RS13540 or HLV39_RS13895 | -
MNXR108069_c14_r | MNXM162788 → MNXM1105912 | cytosol_14 | - | HLV39_RS09945 or HLV39_RS14050 or HLV39_RS15710 or HLV39_RS15705 | -
MNXR108069_c14 | MNXM1105912 → MNXM162788 | cytosol_14 | - | HLV39_RS14050 | -
MNXR99538_e1 | 2 Citrate [extracellular space] + Iron (Fe3+) [extracellular space] + H2O [cytosol_1] + MNXM3 [cytosol_1] → MNXM40333 [cytosol_1] + MNXM9 [cytosol_1] + MNXM1 [cytosol_1] + 2 MNXM1107753 [cytosol_1] + MNXM726712 [cytosol_1] | several | - | HLX43_11770 | -
MNXR191571_c1 | MNXM1107753 → MNXM89661 | cytosol_1 | - | HLX43_13935 | -
MNXR191121_c1 | MNXM5 + MNXM89661 → MNXM738702 + MNXM20 + MNXM13 | cytosol_1 | - | HLX43_01410 | -
MNXR136160_c1 | H2O + MNXM3 + MNXM13 + MNXM1105983 → MNXM40333 + MNXM9 + 2 MNXM1 + MNXM737371 | cytosol_1 | - | HLX43_04685 or (HLX43_04665 and HLX43_04685) or (HLX43_04680 and HLX43_04685) or (HLX43_04665 and HLX43_04680 and HLX43_04685) | -
MNXR195387_c1 | 3 MNXM1 + MNXM1103344 + 8 MNXM83 → 8 MNXM11 + MNXM1137672 | cytosol_1 | - | - | -
MNXR146667_c1 | H2O + MNXM1137672 → MNXM9 + MNXM1 + MNXM733031 | cytosol_1 | - | HLX43_12655 | -
MNXR113445_c1_r | 3 MNXM1 + 3 MNXM1102167 + MNXM289 → 3 MNXM1102072 + MNXM29 | cytosol_1 | - | - | -
MNXR190670_c1 | MNXM1102072 + MNXM558 → MNXM1 + MNXM1102167 + MNXM223 | cytosol_1 | - | HLX43_14645 | -
MNXR152915_c1 | H2O + MNXM1102167 → MNXM168 + MNXM731817 | cytosol_1 | - | HLX43_08080 and HLX43_08085 | -
MNXR152871_c1 | H2O + MNXM1 + MNXM168 → MNXM729302 + MNXM732487 | cytosol_1 | - | HLX43_09195 | -
MNXR134133_c1_r | MNXM404 + MNXM729302 + MNXM732620 → MNXM1106761 + H2O + MNXM735438 | cytosol_1 | - | - | -
BIOMASS_Reaction_1 | 0.513689 MNXM1105732 + 0.450531 MNXM1106761 + 0.343161 MNXM1106164 + 0.253687 MNXM142 + 0.215792 MNXM737787 + 0.295792 MNXM739527 + 0.26316 MNXM741173 + 0.137896 MNXM76 + 48.6015 H2O + 0.000447 MNXM5 + 0.000576 MNXM727276 + 54.1248 MNXM3 + 0.000223 MNXM1102072 + 0.612638 MNXM29 + 0.001831 MNXM8 + 0.221055 MNXM114 + 0.000223 MNXM256 + 0.000223 MNXM1105936 + 0.000223 MNXM270 + 0.26316 MNXM37 + 0.215096 MNXM1103553 + 0.026166 MNXM286 + 0.241055 MNXM1108206 + 0.09158 MNXM738068 + 0.000223 MNXM1102376 + 0.000223 MNXM1103936 + 0.0001 MNXM223 + 0.241055 MNXM1107821 + 0.153686 MNXM738804 + 0.094738 MNXM1107769 + 0.005205 MNXM128 + 0.195193 MNXM95 + 0.004338 MNXM58 + 0.005205 MNXM735978 + 0.0001 MNXM90960 + 0.144104 MNXM1101474 + 0.133508 MNXM1103718 + 0.000709 MNXM731166 + 0.006715 MNXM726711 + 0.007808 MNXM726712 + 0.000223 MNXM1102150 + 0.185265 MNXM741664 + 0.290529 MNXM728337 + 0.008675 MNXM653 + 0.000691 MNXM2255 + 0.1 MNXM739668 + 0.027017 MNXM344 + 0.027017 MNXM360 + 0.026166 MNXM394 + 0.000223 MNXM161 + 0.056843 MNXM741553 + 0.423162 MNXM199 + 0.000341 MNXM729215 → 53.95 MNXM40333 + 53.9457 MNXM9 + 53.95 MNXM1 + 0.773903 MNXM11 + BIOMASS | cytosol_1 | - | - | -
MNXR184414_c1_r | MNXM727041 + H2O + 11 MNXM1 + 11 MNXM11 + 11 MNXM728294 → MNXM1106164 + 2 MNXM12420 + 2 MNXM142 + 2 MNXM737787 + MNXM739527 + MNXM741173 + MNXM76 + MNXM840 + 11 MNXM3 | cytosol_1 | - | - | -
MNXR175924_c1 | MNXM1106164 + 2 MNXM12420 + 2 MNXM142 + 2 MNXM737787 + MNXM739527 + MNXM741173 + MNXM76 + MNXM840 → MNXM727041 + 12 H2O | cytosol_1 | - | - | -
MNXR188327_c1 | MNXM1106164 + MNXM1 → MNXM13 + MNXM943 | cytosol_1 | - | HLX43_06085 | -
MNXR100482_c1 | H2O + MNXM13 → MNXM1 + MNXM60 | cytosol_1 | - | HLX43_11470 | -
MNXR94691_c1 | MNXM1 + MNXM10 + MNXM1526 → MNXM2861 + MNXM8 | cytosol_1 | - | HLX43_00560 | -
MNXR94691_c1_r | MNXM2861 + MNXM8 → MNXM1 + MNXM10 + MNXM1526 | cytosol_1 | - | HLX43_07935 | -
MNXR152811_c1 | MNXM1 + MNXM10 + MNXM1104270 → MNXM8 + MNXM1104300 | cytosol_1 | - | - | -
MNXR152737_c1 | MNXM1104266 + MNXM1104300 → MNXM727276 + MNXM1104699 | cytosol_1 | - | HLX43_05930 or HLX43_11015 | -
MNXR152737_c1_r | MNXM727276 + MNXM1104699 → MNXM1104266 + MNXM1104300 | cytosol_1 | - | HLX43_05930 or HLX43_11015 | -
MNXR190494_c1 | 2 MNXM1104266 → MNXM727276 + MNXM1103802 | cytosol_1 | - | - | -
MNXR145158_c1 | MNXM1 + MNXM10 + MNXM1103802 → MNXM8 + MNXM726352 | cytosol_1 | - | HLX43_07675 | -
MNXR147975_c1 | MNXM726352 → H2O + MNXM1104270 | cytosol_1 | - | HLX43_12845 | -
MNXR173817_c1 | MNXM1 + MNXM738702 + MNXM1104270 → MNXM5 + MNXM1104300 | cytosol_1 | - | - | -
MNXR192394_c1 | MNXM1104300 + MNXM1105936 → MNXM1104270 + MNXM1105762 | cytosol_1 | - | HLX43_02310 or HLX43_02315 | -
MNXR192124_c1_r | H2O + MNXM1104270 → MNXM1105912 | cytosol_1 | - | HLX43_12845 | -
MNXR192124_c1 | MNXM1105912 → H2O + MNXM1104270 | cytosol_1 | - | HLX43_12845 | -
MNXR147975_c1_r | H2O + MNXM1104270 → MNXM726352 | cytosol_1 | - | HLX43_12845 | -
MNXR145158_c1_r | MNXM8 + MNXM726352 → MNXM1 + MNXM10 + MNXM1103802 | cytosol_1 | - | HLX43_09300 or HLX43_09730 | -
MNXR151211_c1 | MNXM1 + MNXM10 + MNXM1104717 → MNXM8 + MNXM1103616 | cytosol_1 | - | HLX43_03840 or HLX43_15425 | -
MNXR190498_c1 | MNXM1104266 + MNXM1103616 → MNXM727276 + MNXM1093448 | cytosol_1 | - | none (spontaneous) | -
MNXR190498_c1_r | MNXM727276 + MNXM1093448 → MNXM1104266 + MNXM1103616 | cytosol_1 | - | none (spontaneous) | -
MNXR192172_c1 | MNXM1103616 + MNXM1105936 → MNXM1105762 + MNXM1104717 | cytosol_1 | - | HLX43_03840 or HLX43_15425 | -
MNXR192172_c1_r | MNXM1105762 + MNXM1104717 → MNXM1103616 + MNXM1105936 | cytosol_1 | - | HLX43_03840 or HLX43_15425 | -
MNXR151211_c1_r | MNXM8 + MNXM1103616 → MNXM1 + MNXM10 + MNXM1104717 | cytosol_1 | - | HLX43_02310 or HLX43_02315 | -
MNXR95709_c1 | MNXM1 + MNXM10 + MNXM435 → MNXM8 + MNXM89612 | cytosol_1 | - | HLX43_06905 | -
MNXR100326_c1 | MNXM8 + MNXM89612 → MNXM1 + MNXM10 + MNXM460 | cytosol_1 | - | HLX43_01080 | -
MNXR95725_c1 | MNXM1 + MNXM10 + MNXM75 → MNXM8 + MNXM1108092 | cytosol_1 | - | HLX43_05895 or HLX43_06905 or HLX43_07320 | -
MNXR95726_c1 | MNXM5 + MNXM1108092 → MNXM1 + MNXM738702 + MNXM75 | cytosol_1 | - | HLX43_01800 or HLX43_05085 | -
MNXR123302_c1 | MNXM1 + MNXM738702 + MNXM1526 → MNXM5 + MNXM2861 | cytosol_1 | - | HLX43_00560 | -
MNXR123302_c1_r | MNXM5 + MNXM2861 → MNXM1 + MNXM738702 + MNXM1526 | cytosol_1 | - | - | -
MNXR153794_c1 | MNXM1 + MNXM738702 + MNXM732880 → MNXM5 + MNXM2861 | cytosol_1 | - | HLX43_00560 | -
MNXR153794_c1_r | MNXM5 + MNXM2861 → MNXM1 + MNXM738702 + MNXM732880 | cytosol_1 | - | - | -
MNXR106884_c1 | 2 MNXM1 + MNXM738702 + MNXM957 → MNXM5 + MNXM114 | cytosol_1 | - | - | -
MNXR106886_c1 | MNXM114 → MNXM1 + MNXM162989 | cytosol_1 | - | HLX43_09505 | -
MNXR106886_c1_r | MNXM1 + MNXM162989 → MNXM114 | cytosol_1 | - | HLX43_11855 | -
MNXR102218_c1_r | MNXM729302 + MNXM114 → MNXM741175 | cytosol_1 | - | HLX43_04770 | -
MNXR102137_c1 | MNXM741175 + MNXM138 → MNXM9 + MNXM1 + MNXM732471 | cytosol_1 | - | HLX43_09000 | -
MNXR153844_c1 | MNXM1 + MNXM738702 + MNXM1092831 → MNXM5 + MNXM1104631 | cytosol_1 | - | - | -
MNXR152816_c1_r | MNXM1 + MNXM10 + MNXM1104631 → MNXM8 + MNXM730252 | cytosol_1 | - | HLX43_15425 | -
MNXR152738_c1 | MNXM1104266 + MNXM730252 → MNXM727276 + MNXM1104695 | cytosol_1 | - | HLX43_05130 | -
MNXR152738_c1_r | MNXM727276 + MNXM1104695 → MNXM1104266 + MNXM730252 | cytosol_1 | - | HLX43_04775 and HLX43_04780 | -
MNXR190501_c1 | MNXM1104266 + MNXM1093479 → MNXM727276 + MNXM1104685 | cytosol_1 | - | HLX43_05140 or HLX43_05145 or (HLX43_07585 and HLX43_07590 and HLX43_14195 and HLX43_16055 and HLX43_16060) | -
MNXR190501_c1_r | MNXM727276 + MNXM1104685 → MNXM1104266 + MNXM1093479 | cytosol_1 | - | HLX43_01455 or HLX43_07060 | -
MNXR152814_c1 | MNXM8 + MNXM1093479 → MNXM1 + MNXM10 + MNXM1106007 | cytosol_1 | - | HLX43_02310 or HLX43_02315 | -
MNXR95727_c1 | MNXM1 + MNXM821 + MNXM10 → MNXM8 + MNXM6396 | cytosol_1 | - | HLX43_06905 | -
MNXR95727_c1_r | MNXM8 + MNXM6396 → MNXM1 + MNXM821 + MNXM10 | cytosol_1 | - | HLX43_14645 | -
MNXR95790_c1 | MNXM1 + MNXM10 + MNXM1744 → MNXM90191 + MNXM8 | cytosol_1 | - | HLX43_05585 | -
MNXR107148_c1 | MNXM8 + MNXM341 → MNXM1 + MNXM10 + MNXM963 | cytosol_1 | - | HLX43_13935 | -
MNXR97524_c1 | MNXM1 + MNXM10 + MNXM606 → H2O + MNXM8 + MNXM132 | cytosol_1 | - | HLX43_12960 | -
MNXR97512_c1 | MNXM83 + MNXM132 → MNXM11 + MNXM100 | cytosol_1 | - | HLX43_08850 | -
MNXR191085_c1 | MNXM83 + MNXM100 → MNXM1103344 + MNXM11 | cytosol_1 | - | HLX43_04680 or (HLX43_04665 and HLX43_04680) | -
MNXR188567_c1 | MNXM1103344 + 5 MNXM83 → 5 MNXM11 + MNXM811 | cytosol_1 | - | HLX43_07325 | -
MNXR188600_c1 | MNXM11 + MNXM1103557 → MNXM1104453 + MNXM235 | cytosol_1 | - | HLX43_08330 or HLX43_13720 | -
MNXR190607_c1 | MNXM168 + MNXM1104453 → MNXM11 + MNXM728294 | cytosol_1 | - | HLX43_09725 | -
MNXR145285_c1 | H2O + MNXM11 → 2 MNXM9 + MNXM1 | cytosol_1 | - | HLX43_05145 or HLX43_05160 | -
MNXR94789_c1 | 2 MNXM1 + MNXM3 + MNXM582 → MNXM40333 + MNXM1218 | cytosol_1 | - | HLX43_00560 | -
MNXR102540_c1 | MNXM738702 + MNXM1218 → MNXM5 + 2 MNXM1 + MNXM734080 | cytosol_1 | - | HLX43_03440 | -
MNXR151575_c1 | MNXM1 + MNXM20 + MNXM799 → MNXM23 + MNXM13 + MNXM727527 | cytosol_1 | - | HLX43_09540 or HLX43_13795 | -
MNXR103096_c1 | H2O + MNXM13 + MNXM73 → MNXM9 + MNXM1 + MNXM46 | cytosol_1 | - | HLX43_11930 and HLX43_11935 and HLX43_11945 and HLX43_14625 | -
MNXR95065_c1 | MNXM1 + MNXM738702 + MNXM963 → MNXM5 + MNXM341 | cytosol_1 | - | HLX43_13935 | -
MNXR100390_c1 | MNXM3 + MNXM341 → MNXM40333 + MNXM1 + MNXM734080 | cytosol_1 | - | HLX43_00795 | -
MNXR151587_c1 | MNXM23 + MNXM1 + MNXM159 → MNXM13 + MNXM726902 | cytosol_1 | - | HLX43_04775 and HLX43_04780 | -
MNXR151575_c1_r | MNXM23 + MNXM13 + MNXM727527 → MNXM1 + MNXM20 + MNXM799 | cytosol_1 | - | - | -
MNXR95270_c1 | MNXM1 + MNXM1103847 → MNXM13 + MNXM664 | cytosol_1 | - | HLX43_15425 | -
MNXR191121_c1_r | MNXM738702 + MNXM20 + MNXM13 → MNXM5 + MNXM89661 | cytosol_1 | - | HLX43_14295 and HLX43_16160 | -
MNXR179332_c1 | MNXM108 + 7 MNXM40333 + 14 MNXM5 + 8 MNXM727276 + 7 MNXM9 → H2O + 6 MNXM1 + 8 MNXM1104266 + 7 MNXM3 + 14 MNXM738702 | cytosol_1 | - | - | -
MNXR95202_c1 | MNXM1104266 + MNXM164739 → MNXM727276 + MNXM1103776 | cytosol_1 | - | - | -
MNXR95202_c1_r | MNXM727276 + MNXM1103776 → MNXM1104266 + MNXM164739 | cytosol_1 | - | HLX43_02310 or HLX43_02315 | -
MNXR190505_c1 | MNXM1104266 + MNXM1104283 → MNXM727276 + MNXM1104713 | cytosol_1 | - | HLX43_09770 or (HLX43_09770 and HLX43_09775) or (HLX43_07785 and HLX43_09775 and HLX43_16135) | -
MNXR190505_c1_r | MNXM727276 + MNXM1104713 → MNXM1104266 + MNXM1104283 | cytosol_1 | - | HLX43_15425 | -
MNXR190515_c1 | MNXM1104266 + MNXM3 + MNXM60 → MNXM40333 + MNXM9 + MNXM1 + MNXM1106093 | cytosol_1 | - | HLX43_01455 | -
MNXR191045_c1 | 3 MNXM1 + 2 MNXM738702 + MNXM750 + MNXM1106093 → H2O + 2 MNXM5 + MNXM727276 + MNXM13 + MNXM1043 | cytosol_1 | - | HLX43_05965 or HLX43_07905 | -
MNXR191049_c1 | 3 MNXM1 + 2 MNXM738702 + MNXM1106093 + MNXM1043 → H2O + 2 MNXM5 + MNXM727276 + MNXM13 + MNXM402 | cytosol_1 | - | HLX43_05965 or HLX43_07905 | -
MNXR188585_c1_r | MNXM10 + MNXM13 + MNXM1104535 → MNXM404 + MNXM727276 + MNXM8 | cytosol_1 | - | HLX43_03195 | -
MNXR134063_c1 | MNXM1105732 + MNXM404 → MNXM1106761 + MNXM23 | cytosol_1 | - | - | -
MNXR146819_c1 | 2 MNXM23 + MNXM1 → MNXM13 + MNXM1103847 | cytosol_1 | - | HLX43_08810 or HLX43_14945 | -
MNXR173045_c1_r | MNXM1 + MNXM738702 + MNXM1103847 → MNXM5 + MNXM734 | cytosol_1 | - | HLX43_07635 or HLX43_13925 | -
MNXR95421_c1 | MNXM5 + MNXM664 → MNXM1 + MNXM738702 + MNXM1467 | cytosol_1 | - | HLX43_10525 | -
MNXR195416_c1 | MNXM1 + MNXM10 + MNXM1467 → MNXM8 + MNXM1137654 | cytosol_1 | - | - | -
MNXR195383_c1_r | MNXM1137654 → MNXM664 | cytosol_1 | - | HLX43_01510 | -
MNXR95419_c1 | MNXM8 + MNXM664 → MNXM1 + MNXM10 + MNXM1467 | cytosol_1 | - | HLX43_10545 | -
MNXR192657_c1 | MNXM1 + MNXM10 + MNXM1105927 → MNXM8 + MNXM1107623 | cytosol_1 | - | HLX43_04090 | -
MNXR192438_c1 | MNXM3 + MNXM1107623 → H2O + MNXM1105927 + MNXM286 | cytosol_1 | - | HLX43_09105 | -
MNXR192636_c1 | H2O + MNXM1105927 → MNXM9 + MNXM270 | cytosol_1 | - | HLX43_08455 | -
MNXR192609_c1 | MNXM3 + MNXM270 → MNXM40333 + MNXM1 + MNXM1105927 | cytosol_1 | - | - | -
MNXR192638_c1 | MNXM1 + MNXM3 + MNXM1105927 → MNXM11 + MNXM1105936 | cytosol_1 | - | HLX43_13460 | -
MNXR154254_c1 | 2 MNXM1 + MNXM1105936 + MNXM1105051 → MNXM1092831 + MNXM1105762 | cytosol_1 | - | HLX43_03840 or HLX43_15425 | -
MNXR154254_c1_r | MNXM1092831 + MNXM1105762 → 2 MNXM1 + MNXM1105936 + MNXM1105051 | cytosol_1 | - | HLX43_03840 or HLX43_15425 | -
MNXR152808_c1 | MNXM1093479 + MNXM1105936 → MNXM1105762 + MNXM1106007 | cytosol_1 | - | HLX43_02310 or HLX43_02315 | -
MNXR157283_c1 | MNXM1105762 + MNXM12236 → MNXM1105936 + MNXM12233 | cytosol_1 | - | HLX43_07675 | -
MNXR192174_c1 | MNXM1105936 + MNXM1092836 → MNXM1104631 + MNXM1105762 | cytosol_1 | - | HLX43_15425 | -
MNXR192174_c1_r | MNXM1104631 + MNXM1105762 → MNXM1105936 + MNXM1092836 | cytosol_1 | - | HLX43_15425 | -
MNXR192388_c1 | MNXM1105936 + MNXM1104435 → MNXM1105762 + MNXM1104661 | cytosol_1 | - | HLX43_07095 | -
MNXR192388_c1_r | MNXM1105762 + MNXM1104661 → MNXM1105936 + MNXM1104435 | cytosol_1 | - | HLX43_12295 | -
MNXR192390_c1 | MNXM1104283 + MNXM1105936 → MNXM1105762 + MNXM1104173 | cytosol_1 | - | HLX43_12295 | -
MNXR152821_c1_r | MNXM1 + MNXM10 + MNXM1104173 → MNXM8 + MNXM1104283 | cytosol_1 | - | HLX43_12295 | -
MNXR152821_c1 | MNXM8 + MNXM1104283 → MNXM1 + MNXM10 + MNXM1104173 | cytosol_1 | - | HLX43_15665 | -